A KEGG organism pathway
Organism: Stutzerimonas stutzeri A1501 (Prokaryotes > Bacteria > other Gammaproteobacteria > Stutzerimonas)
The steps and any description are KEGG's general ones. This genome's genes are matched to them by orthology.

Reaction sequence 1:
(1) Chorismate <=> 4-Hydroxybenzoate. 4-Hydroxybenzoate + Pyruvate <=> Chorismate (R01302, EC 4.1.3.40). Catalysed by chorismate lyase: PST_0429.
(2) 4-Hydroxybenzoate + all-trans-Polyprenyl diphosphate => 4-Hydroxy-3-polyprenylbenzoate. all-trans-Polyprenyl diphosphate + 4-Hydroxybenzoate <=> 4-Hydroxy-3-polyprenylbenzoate + Diphosphate (R05000, EC 2.5.1.39). Catalysed by 4-hydroxybenzoate polyprenyltransferase: ubiA (PST_0428).
(3) 4-Hydroxy-3-polyprenylbenzoate => 2-Polyprenylphenol. 2-Polyprenylphenol + CO2 <=> 4-Hydroxy-3-polyprenylbenzoate (R04985, EC 4.1.1.98). Catalysed by 4-hydroxy-3-polyprenylbenzoate decarboxylase: PST_0544; flavin prenyltransferase: PST_3677.
(4) 2-Polyprenylphenol => 2-Polyprenyl-6-hydroxyphenol. 2-Polyprenylphenol + NADPH + H+ + Oxygen <=> 2-Polyprenyl-6-hydroxyphenol + NADP+ + H2O (R08768, EC 1.14.13.240). Catalysed by 2-polyprenylphenol 6-hydroxylase: ubiF (PST_4067).
(5) 2-Polyprenyl-6-hydroxyphenol => 2-Polyprenyl-6-methoxyphenol. 2-Polyprenyl-6-hydroxyphenol + S-Adenosyl-L-methionine <=> 2-Polyprenyl-6-methoxyphenol + S-Adenosyl-L-homocysteine (R08769, EC 2.1.1.222). Catalysed by 2-polyprenyl-6-hydroxyphenyl methylase / 3-demethylubiquinone-9 3-methyltransferase: ubiG (PST_2323).
(6) 2-Polyprenyl-6-methoxyphenol => 2-Methoxy-6-all-trans-polyprenyl-1,4-benzoquinol. 2-Polyprenyl-6-methoxyphenol + Oxygen <=> 2-Methoxy-6-all-trans-polyprenyl-1,4-benzoquinol + H2O (R12658, EC 1.14.13.-). Catalysed by 2-octaprenyl-6-methoxyphenol hydroxylase: ubiH (PST_4069).
(7) 2-Methoxy-6-all-trans-polyprenyl-1,4-benzoquinol => 5-Methoxy-2-methyl-3-(all-trans-polyprenyl)benzene-1,4-diol. S-Adenosyl-L-methionine + 2-Methoxy-6-all-trans-polyprenyl-1,4-benzoquinol <=> S-Adenosyl-L-homocysteine + 5-Methoxy-2-methyl-3-(all-trans-polyprenyl)benzene-1,4-diol (R09737, EC 2.1.1.201). Catalysed by demethylmenaquinone methyltransferase / 2-methoxy-6-polyprenyl-1,4-benzoquinol methylase: ubiE (PST_0340).
(8) 5-Methoxy-2-methyl-3-(all-trans-polyprenyl)benzene-1,4-diol => 3-Demethylubiquinol. 5-Methoxy-2-methyl-3-(all-trans-polyprenyl)benzene-1,4-diol + Reduced acceptor + Oxygen <=> 3-Demethylubiquinol + Acceptor + H2O (R12067, EC 1.14.99.60). Catalysed by 3-demethoxyubiquinol 3-hydroxylase: PST_0750.
(9) 3-Demethylubiquinol => Ubiquinol. S-Adenosyl-L-methionine + 3-Demethylubiquinol <=> S-Adenosyl-L-homocysteine + Ubiquinol (R12657, EC 2.1.1.64). Catalysed by 2-polyprenyl-6-hydroxyphenyl methylase / 3-demethylubiquinone-9 3-methyltransferase: ubiG.

Reaction sequence 2:
(1) Chorismate <=> 4-Hydroxybenzoate. Reaction R01302 (PST_0429), as in step 1 of reaction sequence 1.
(2) 4-Hydroxybenzoate + all-trans-Polyprenyl diphosphate => 4-Hydroxy-3-polyprenylbenzoate. Reaction R05000 (ubiA), as in step 2 of reaction sequence 1.
(3) 4-Hydroxy-3-polyprenylbenzoate => 2-Polyprenylphenol. Reaction R04985 (PST_0544, PST_3677), as in step 3 of reaction sequence 1.
(4) 2-Polyprenylphenol => 2-Polyprenyl-6-hydroxyphenol. 2-Polyprenylphenol + Prephenate + Acceptor <=> 2-Polyprenyl-6-hydroxyphenol + Phenylpyruvate + CO2 + Reduced acceptor (R13439, EC 1.97.1.15). Catalysed by 2-(all-trans-polyprenyl)phenol 6-hydroxylase (prephenate) UbiU: PST_3513; 2-(all-trans-polyprenyl)phenol 6-hydroxylase (prephenate) UbiV: PST_3512.
(5) 2-Polyprenyl-6-hydroxyphenol => 2-Polyprenyl-6-methoxyphenol. Reaction R08769 (ubiG), as in step 5 of reaction sequence 1.
(6) 2-Polyprenyl-6-methoxyphenol => 2-Methoxy-6-all-trans-polyprenyl-1,4-benzoquinol. 2-Polyprenyl-6-methoxyphenol + Prephenate + Acceptor <=> 2-Methoxy-6-all-trans-polyprenyl-1,4-benzoquinol + Phenylpyruvate + CO2 + Reduced acceptor (R13440, EC 1.97.1.15). Catalysed by 2-(all-trans-polyprenyl)phenol 6-hydroxylase (prephenate) UbiU: PST_3513; 2-(all-trans-polyprenyl)phenol 6-hydroxylase (prephenate) UbiV: PST_3512.
(7) 2-Methoxy-6-all-trans-polyprenyl-1,4-benzoquinol => 5-Methoxy-2-methyl-3-(all-trans-polyprenyl)benzene-1,4-diol. Reaction R09737 (ubiE), as in step 7 of reaction sequence 1.
(8) 5-Methoxy-2-methyl-3-(all-trans-polyprenyl)benzene-1,4-diol => 3-Demethylubiquinol. 5-Methoxy-2-methyl-3-(all-trans-polyprenyl)benzene-1,4-diol + Prephenate + Acceptor <=> 3-Demethylubiquinol + Phenylpyruvate + CO2 + Reduced acceptor (R13441, EC 1.97.1.15). Catalysed by 2-(all-trans-polyprenyl)phenol 6-hydroxylase (prephenate) UbiU: PST_3513; 2-(all-trans-polyprenyl)phenol 6-hydroxylase (prephenate) UbiV: PST_3512.
(9) 3-Demethylubiquinol => Ubiquinol. Reaction R12657 (ubiG), as in step 9 of reaction sequence 1.

Further reactions:
1,4-Dihydroxy-2-naphthoyl-CoA => 1,4-Dihydroxy-2-naphthoate. 1,4-Dihydroxy-2-naphthoyl-CoA + H2O <=> 1,4-Dihydroxy-2-naphthoate + CoA (R07262, EC 3.1.2.28). Catalysed by 1,4-dihydroxy-2-naphthoyl-CoA hydrolase: PST_1897.
1,4-Dihydroxy-2-naphthoate + all-trans-Polyprenyl diphosphate => Demethylmenaquinol. all-trans-Polyprenyl diphosphate + 1,4-Dihydroxy-2-naphthoate <=> Demethylmenaquinol + Diphosphate + CO2 (R10757, EC 2.5.1.74). Catalysed by 1,4-dihydroxy-2-naphthoate polyprenyltransferase: PST_3069.
Demethylmenaquinol => Menaquinol. Demethylmenaquinol + S-Adenosyl-L-methionine <=> Menaquinol + S-Adenosyl-L-homocysteine (R09736, EC 2.1.1.163). Catalysed by demethylmenaquinone methyltransferase / 2-methoxy-6-polyprenyl-1,4-benzoquinol methylase: ubiE.
Phylloquinone => Phylloquinol. Phylloquinone + NADH + H+ <=> Phylloquinol + NAD+ (R03816, EC 1.6.5.2). Catalysed by NAD(P)H dehydrogenase (quinone): PST_1625; NAD(P)H dehydrogenase (quinone): PST_1801, PST_2721, PST_2826.
Links 2-Polyprenyl-3-methyl-6-methoxy-1,4-benzoquinone and 2-Polyprenyl-3-methyl-5-hydroxy-6-methoxy-1,4-benzoquinone. 2-Polyprenyl-3-methyl-6-methoxy-1,4-benzoquinone + Reduced acceptor + Oxygen <=> 2-Polyprenyl-3-methyl-5-hydroxy-6-methoxy-1,4-benzoquinone + Acceptor + H2O (R08775, EC 1.14.13.-). Catalysed by 3-demethoxyubiquinol 3-hydroxylase: PST_0750.
Menaquinone => Menaquinol. Menaquinone + H+ + NADH <=> Menaquinol + NAD+ (R02964, EC 1.6.5.2). Catalysed by NAD(P)H dehydrogenase (quinone): PST_1625; NAD(P)H dehydrogenase (quinone): PST_1801, PST_2721, PST_2826.
3-(4-Hydroxyphenyl)pyruvate => Homogentisate. 3-(4-Hydroxyphenyl)pyruvate + Oxygen <=> Homogentisate + CO2 (R02521, EC 1.13.11.27). Catalysed by 4-hydroxyphenylpyruvate dioxygenase: hpd (PST_0869).
4-Hydroxybenzoyl-CoA => 4-Hydroxybenzoate. 4-Hydroxybenzoyl-CoA + H2O <=> 4-Hydroxybenzoate + CoA (R01301, EC 3.1.2.23). Catalysed by 4-hydroxybenzoyl-CoA thioesterase: PST_2807.
2-Polyprenyl-6-methoxyphenol + Oxygen <=> 2-Polyprenyl-6-methoxy-1,4-benzoquinone + H2O (R08773, EC 1.14.13.-). Catalysed by 2-octaprenyl-6-methoxyphenol hydroxylase: ubiH.
2-Polyprenyl-6-methoxy-1,4-benzoquinone + S-Adenosyl-L-methionine <=> 2-Polyprenyl-3-methyl-6-methoxy-1,4-benzoquinone + S-Adenosyl-L-homocysteine (R08774). Catalysed by demethylmenaquinone methyltransferase / 2-methoxy-6-polyprenyl-1,4-benzoquinol methylase: ubiE.

Name of this pathway: Ubiquinone and other terpenoid-quinone biosynthesis - Stutzerimonas stutzeri A1501
KEGG pathway psa00130
Class: Metabolism > Metabolism of cofactors and vitamins

Modules complete in this genome:
Ubiquinone biosynthesis, prokaryotes, chorismate (+ polyprenyl-PP) => ubiquinol (M00117)
